AGORA2 Lactobacillus helveticus DPC 4571: Galactose metabolism
Organism: Lactobacillus helveticus DPC 4571
8 reactions and 9 genes.
Reactions are grouped by the subsystem they have in other AGORA2 strains.

- ATP + D-tagatose -> ADP + proton + D-Tagatose 1-phosphate in the cytoplasm. Ketohexokinase (D-Tagatose), no gene assigned.
- D-Tagatose 1-phosphate <-> Dihydroxyacetone phosphate + D-Glyceraldehyde in the cytoplasm. D-Tagatose 1-Phosphate D-Glyceraldehyde-3-Phosphate-Lyase, no gene assigned.
- Water + Lactose -> D-Galactose + D-glucose in the cytoplasm. b-galactosidase (EC 3.2.1.23), encoded by 405566.17.peg.1644 or 405566.17.peg.1654 or 405566.17.peg.1653.
- ATP + D-Galactose -> ADP + D-galactopyranose 1-phosphate + proton in the cytoplasm. Galactokinase (EC 2.7.1.6), encoded by 405566.17.peg.1599.
- D-galactopyranose 1-phosphate + proton + UTP <-> Diphosphate + UDP-D-galactose(2-) in the cytoplasm. Galactose-1-Phosphate Uridylyltransferase (EC 2.7.7.10, 2.7.7.64), encoded by 405566.17.peg.1598 or 405566.17.peg.641.
- UDPglucose <-> UDP-D-galactose(2-) in the cytoplasm. UDPglucose 4-Epimerase (EC 5.1.3.2), encoded by 405566.17.peg.1655.
- D-galactopyranose 1-phosphate + UDPglucose <-> D-Glucose 1-phosphate + UDP-D-galactose(2-) in the cytoplasm. UDPglucose-Hexose-1-Phosphate Uridylyltransferase (EC 2.7.7.12), no gene assigned.
- D-Glucose 1-phosphate + proton + UTP <-> Diphosphate + UDPglucose in the cytoplasm. UTP-Glucose-1-Phosphate Uridylyltransferase (EC 2.7.7.9), encoded by 405566.17.peg.695 or 405566.17.peg.1905.